Path2Models BMID000000142145: D-Glutamine and D-glutamate metabolism
Organism: Chlamydia trachomatis L2/434/Bu(i)
3 reactions and 2 genes.
The model assigns no subsystems; reactions are grouped by the KEGG pathway of their KEGG reaction, so a group may be only a fragment of its pathway. Arrows are two-way because the pipeline did not curate directions.

1. UDP-N-acetylmuramoyl-L-alanine:D-glutamate ligase(ADP-forming) (MNXR5205_i), EC 6.3.2.9
   H(+) + ADP + phosphate + UDP-N-acetylmuramoyl-L-alanyl-D-glutamate(4-) ⇌ UDP-N-acetylmuramoyl-L-alaninate(3-) + ATP + D-glutamate  (intracellular)
   Genes: MetaCyc_GJU4_807_MONOMER
   KEGG R02783

2. glutamate racemase (MNXR31606_i), EC 5.1.1.3
   L-glutamate ⇌ D-glutamate  (intracellular)
   KEGG R00260

3. UDP-N-acetylmuramate:L-alanine ligase (ADP-forming) (MNXR55986_i), EC 6.3.2.8
   H(+) + UDP-N-acetylmuramoyl-L-alaninate(3-) + ADP + phosphate ⇌ ATP + L-alanine zwitterion + UDP-N-acetyl-alpha-D-muramate  (intracellular)
   Genes: MetaCyc_GJU4_811_MONOMER
   KEGG R03193